Selenoamino acid metabolism in Escherichia coli KTE16
Subsystem of AGORA2 Escherichia coli KTE16, a genome-scale metabolic model of Escherichia coli KTE16, version 2.01. It holds 3 reactions and 6 genes.

1. Se-Adenosylselenohomocysteine Hydrolase (SEAHCYSHYD), EC 3.3.1.1
   H2O + Se-Adenosylselenohomocysteine -> Adenosine + Selenohomocysteine  (cytosol)
   Genes: WP_000997102.1 or WCY_RS00140
   MetaNetX MNXR4794

2. Selenate Adenylyltransferase (SELADT), EC 2.7.7.4
   ATP + H+ + selenate -> Adenylylselenate + Diphosphate  (cytosol)
   Genes: WP_001259305.1

3. Selenophosphate Synthase (SELNPS), EC 2.7.9.3
   ATP + H2O + Selenide -> AMP + phosphate + Selenophosphate  (cytosol)
   Genes: WCY_RS12165 or (WP_000371928.1 or WP_001304310.1)
   MetaNetX MNXR84186

Genes: WP_000997102.1, WCY_RS00140, WP_001259305.1, WCY_RS12165, WP_000371928.1, WP_001304310.1